filtered-Reactions.tbl (DriesClose/Validation-PaRMMoSaHN): guanosine nucleotides degradation III
Organism: an organism or community that the file does not name
12 reactions and 2 genes.

1. Adenosine:phosphate alpha-D-ribosyltransferase, EC 2.4.2.1
   Phosphate + Adenosine ⇌ Adenine + Ribose 1-phosphate  (cytosol)
   Genes: OCPOBL_15865

2. Deoxyadenosine:orthophosphate ribosyltransferase, EC 2.4.2.1
   Phosphate + Deoxyadenosine ⇌ Adenine + deoxyribose-1-phosphate  (cytosol)
   Genes: OCPOBL_15865

3. Deoxyguanosine:orthophosphate ribosyltransferase, EC 2.4.2.1
   Phosphate + Deoxyguanosine ⇌ Guanine + deoxyribose-1-phosphate  (cytosol)
   Genes: OCPOBL_15865

4. Guanine aminohydrolase, EC 3.5.4.3
   H+ + H2O + Guanine → NH3 + XAN  (cytosol)
   Genes: OCPOBL_03405

5. guanosine:phosphate alpha-D-ribosyltransferase, EC 2.4.2.1
   Phosphate + Guanosine ⇌ Ribose 1-phosphate + Guanine  (cytosol)
   Genes: OCPOBL_15865

6. inosine:phosphate alpha-D-ribosyltransferase, EC 2.4.2.1
   Phosphate + Inosine ⇌ Ribose 1-phosphate + HYXN  (cytosol)
   Genes: OCPOBL_15865

7. Deoxyinosine:orthophosphate ribosyltransferase, EC 2.4.2.1
   Phosphate + Deoxyinosine ⇌ HYXN + deoxyribose-1-phosphate  (cytosol)
   Genes: OCPOBL_15865

8. deoxyuridine:orthophosphate 2-deoxy-D-ribosyltransferase, EC 2.4.2.1
   Phosphate + Deoxyuridine ⇌ Uracil + deoxyribose-1-phosphate  (cytosol)
   Genes: OCPOBL_15865

9. purine-nucleoside:phosphate ribosyltransferase, EC 2.4.2.1
   Phosphate + Nebularine ⇌ Ribose 1-phosphate + Purine  (cytosol)
   Genes: OCPOBL_15865

10. N-Ribosylnicotinamide:orthophosphate ribosyltransferase, EC 2.4.2.1
   Phosphate + N-Ribosylnicotinamide → H+ + Ribose 1-phosphate + Nicotinamide  (cytosol)
   Genes: OCPOBL_15865

11. Nicotinate D-ribonucleoside:orthophosphate ribosyltransferase, EC 2.4.2.1
   Phosphate + Nicotinate D-ribonucleoside → H+ + Ribose 1-phosphate + Niacin  (cytosol)
   Genes: OCPOBL_15865

12. Xanthosine:orthophosphate ribosyltransferase, EC 2.4.2.1
   Phosphate + Xanthosine → Ribose 1-phosphate + XAN  (cytosol)
   Genes: OCPOBL_15865

Genes: OCPOBL_15865, OCPOBL_03405